One carbon pool by folate - Cupriavidus sp. USMAA2-4
KEGG pathway cuu00670
Organism: Cupriavidus sp. USMAA2-4 (Prokaryotes > Bacteria > Betaproteobacteria > Cupriavidus)
Genes are placed on KEGG's reference pathway by orthology. The organism may not use every step.
Class: Metabolism > Metabolism of cofactors and vitamins

C1-unit interconversion, prokaryotes (module M00140, partly present):
1) Tetrahydrofolate <=> 5,10-Methylenetetrahydrofolate. 5,10-Methylenetetrahydrofolate + Glycine + H2O <=> Tetrahydrofolate + L-Serine (R00945, EC 2.1.2.1). Catalysed by glycine hydroxymethyltransferase: glyA (BKK79_16235).
2) 5,10-Methylenetetrahydrofolate <=> 5,10-Methenyltetrahydrofolate. 5,10-Methylenetetrahydrofolate + NADP+ <=> 5,10-Methenyltetrahydrofolate + NADPH (R01220, EC 1.5.1.5). Catalysed by methylenetetrahydrofolate dehydrogenase (NADP+) / methenyltetrahydrofolate cyclohydrolase: BKK79_19145.
3) 5,10-Methenyltetrahydrofolate <=> 10-Formyltetrahydrofolate. 5,10-Methenyltetrahydrofolate + H2O <=> 10-Formyltetrahydrofolate + H+ (R01655, EC 3.5.4.9). Catalysed by methylenetetrahydrofolate dehydrogenase (NADP+) / methenyltetrahydrofolate cyclohydrolase: BKK79_19145.
4) 10-Formyltetrahydrofolate <=> Tetrahydrofolate. Reaction R00943. No gene is listed for this step.

Methionine degradation (module M00035, partly present):
1) L-Methionine => S-Adenosyl-L-methionine. Orthophosphate + Diphosphate + S-Adenosyl-L-methionine <=> ATP + L-Methionine + H2O (R00177, EC 2.5.1.6). Catalysed by S-adenosylmethionine synthetase: BKK79_09415.
2) S-Adenosyl-L-methionine => S-Adenosyl-L-homocysteine. S-Adenosyl-L-methionine + DNA cytosine <=> S-Adenosyl-L-homocysteine + 5-Methylcytosine in DNA (R04858, EC 2.1.1.37). Catalysed by DNA (cytosine-5)-methyltransferase 1: BKK79_10500, BKK79_29915.
3) S-Adenosyl-L-homocysteine => L-Homocysteine. S-Adenosyl-L-homocysteine + H2O <=> Adenosine + L-Homocysteine (R00192, EC 3.13.2.1). Catalysed by adenosylhomocysteinase: BKK79_09335.
4) L-Serine + L-Homocysteine => L-Cystathionine. Reaction R01290. No gene is listed for this step.

Further reactions:
* 5-Methyltetrahydrofolate <=> Tetrahydrofolate. 5-Methyltetrahydrofolate + L-Homocysteine <=> Tetrahydrofolate + L-Methionine (R00946, EC 2.1.1.13). Catalysed by 5-methyltetrahydrofolate--homocysteine methyltransferase: BKK79_09805.
* Tetrahydrofolate <=> 5,10-Methylenetetrahydrofolate. [Protein]-S8-aminomethyldihydrolipoyllysine + Tetrahydrofolate <=> Dihydrolipoylprotein + 5,10-Methylenetetrahydrofolate + Ammonia (R04125, EC 2.1.2.10). Catalysed by glycine cleavage system T protein (aminomethyltransferase): BKK79_11615.
* 5,10-Methylenetetrahydrofolate <=> Dihydrofolate. dUMP + 5,10-Methylenetetrahydrofolate <=> Dihydrofolate + dTMP (R02101, EC 2.1.1.45). Catalysed by thymidylate synthase: BKK79_16800.
* Dihydrofolate <=> Tetrahydrofolate. Tetrahydrofolate + NAD+ <=> Dihydrofolate + NADH + H+ (R00936, EC 1.5.1.3). Catalysed by dihydrofolate reductase: BKK79_16795.
* Dihydrofolate <=> Tetrahydrofolate. Tetrahydrofolate + NADP+ <=> Dihydrofolate + NADPH + H+ (R00939, EC 1.5.1.3). Catalysed by dihydrofolate reductase: BKK79_16795.
* 5,10-Methylenetetrahydrofolate => 5-Methyltetrahydrofolate. 5-Methyltetrahydrofolate + NAD+ <=> 5,10-Methylenetetrahydrofolate + NADH + H+ (R07168, EC 1.5.1.54). Catalysed by methylenetetrahydrofolate reductase (NADH): BKK79_09325.
* 5,10-Methenyltetrahydrofolate => Folinic acid. Folinic acid <=> 5,10-Methenyltetrahydrofolate + H2O (R02300, EC 2.1.2.10). Catalysed by glycine cleavage system T protein (aminomethyltransferase): BKK79_11615.
* Folinic acid => 5,10-Methenyltetrahydrofolate. ATP + Folinic acid + H+ <=> ADP + Orthophosphate + 5,10-Methenyltetrahydrofolate (R02301, EC 6.3.3.2). Catalysed by 5-formyltetrahydrofolate cyclo-ligase: BKK79_09295.
* 5,10-Methenyltetrahydrofolate => Tetrahydrofolate. 5'-Phosphoribosylglycinamide + 5,10-Methenyltetrahydrofolate + H2O <=> 5'-Phosphoribosyl-N-formylglycinamide + Tetrahydrofolate (R04326, EC 2.1.2.2). Catalysed by phosphoribosylglycinamide formyltransferase 1: BKK79_14710.
* 10-Formyltetrahydrofolate => Tetrahydrofolate. 10-Formyltetrahydrofolate + H2O <=> Formate + Tetrahydrofolate (R00944, EC 3.5.1.10). Catalysed by formyltetrahydrofolate deformylase: BKK79_17725.
* 10-Formyltetrahydrofolate <=> Tetrahydrofolate. 10-Formyltetrahydrofolate + 5'-Phosphoribosylglycinamide <=> Tetrahydrofolate + 5'-Phosphoribosyl-N-formylglycinamide (R04325, EC 2.1.2.2). Catalysed by phosphoribosylglycinamide formyltransferase 1: BKK79_14710.
* 10-Formyltetrahydrofolate <=> Tetrahydrofolate. 10-Formyltetrahydrofolate + 1-(5'-Phosphoribosyl)-5-amino-4-imidazolecarboxamide <=> Tetrahydrofolate + 1-(5'-Phosphoribosyl)-5-formamido-4-imidazolecarboxamide (R04560, EC 2.1.2.3). Catalysed by phosphoribosylaminoimidazolecarboxamide formyltransferase / IMP cyclohydrolase: BKK79_08045.
* Folate => Tetrahydrofolate. Tetrahydrofolate + 2 NAD+ <=> Folate + 2 NADH + 2 H+ (R00937, EC 1.5.1.3). Catalysed by dihydrofolate reductase: BKK79_16795.
* Folate => Tetrahydrofolate. Tetrahydrofolate + 2 NADP+ <=> Folate + 2 NADPH + 2 H+ (R00940, EC 1.5.1.3). Catalysed by dihydrofolate reductase: BKK79_16795.
* Folate <=> Dihydrofolate. Dihydrofolate + NAD+ <=> Folate + NADH + H+ (R02235, EC 1.5.1.3). Catalysed by dihydrofolate reductase: BKK79_16795.
* Folate <=> Dihydrofolate. Dihydrofolate + NADP+ <=> Folate + NADPH + H+ (R02236, EC 1.5.1.3). Catalysed by dihydrofolate reductase: BKK79_16795.

Other genes on the map:
* BKK79_11605: glycine dehydrogenase (aminomethyl-transferring) [K00281; EC 1.4.4.2]
* BKK79_18450: dihydrolipoyl dehydrogenase [K00382; EC 1.8.1.4]
* BKK79_19185: dihydrolipoyl dehydrogenase [K00382; EC 1.8.1.4]
* BKK79_22415: dihydrolipoyl dehydrogenase [K00382; EC 1.8.1.4]
* BKK79_35125: dihydrolipoyl dehydrogenase [K00382; EC 1.8.1.4]
* BKK79_11610: glycine cleavage system protein H [K02437]

Modules complete in this genome:
* Tetrahydrofolate biosynthesis, GTP => THF (M00126)
* Glycine cleavage system (M00621)
